Pathway: Two-component system - Marinobacter sp. NP-4(2019)
KEGG pathway manp02020
Organism: Marinobacter sp. NP-4(2019) (Prokaryotes > Bacteria > other Gammaproteobacteria > Marinobacter)
Projected from a reference pathway through KEGG orthologs, so not all of it need apply to this organism.
Class: Environmental Information Processing > Signal transduction

Two-component signal transduction systems enable bacteria to sense, respond, and adapt to changes in their environment or in their intracellular state. Each two-component system consists of a sensor protein-histidine kinase (HK) and a response regulator (RR). In the prototypical two-component pathway, the sensor HK phosphorylates its own conserved His residue in response to a signal(s) in the environment. Subsequently, the phosphoryl group of HK is transferred onto a specific Asp residue on the RR. The activated RR can then effect changes in cellular physiology, often by regulating gene expression. Two-component pathways thus often enable cells to sense and respond to stimuli by inducing changes in transcription.

Interactions and regulation (reference wiring, genes placed by orthology):
  Orthophosphate is linked to phoR (relation type not given).
  phoR activates phoB and EHN06_18205 [phoB1] by phosphorylation.
  EHN06_18205 [phoB1] induces expression of EHN06_14860 [phoD].
  Nitrate/Nitrite is linked to EHN06_16355 [narX] (relation type not given).
  EHN06_16355 [narX] activates narL by phosphorylation.
  narL induces expression of EHN06_16345 [narG], narH, narJ and narI.
  EHN06_05540 [rstB] activates EHN06_05535 [rstA] by phosphorylation.
  EHN06_14885 [cpxA] activates EHN06_14890 [cpxR] by phosphorylation.
  EHN06_14890 [cpxR] induces expression of EHN06_05700 [degP].
  csrA/EHN06_20605 [csrA] induces expression of EHN06_05745 [barA]/EHN06_13975 [barA].
  EHN06_05745 [barA]/EHN06_13975 [barA] activates uvrY/EHN06_17470 [uvrY] by phosphorylation.
  Nitrogen is linked to EHN06_04145 [glnL] (relation type not given).
  EHN06_04145 [glnL] activates ntrC by phosphorylation.
  ntrC induces expression of EHN06_04155 [glnA]/EHN06_11810 [glnA].
  EHN06_14705 [atoC] induces expression of EHN06_01560 [ACAT] group (EHN06_01560 [ACAT], EHN06_02510 [ACAT], EHN06_06875 [ACAT], EHN06_07810 [ACAT], EHN06_13410 [ACAT], EHN06_14020 [ACAT], EHN06_16760 [ACAT], EHN06_19035 [ACAT], EHN06_19715 [ACAT]).
  Succinate/(S)-Malate/L-Aspartate is linked to EHN06_14490 [dctB] (relation type not given).
  EHN06_14490 [dctB] activates EHN06_14485 [dctD] by phosphorylation.
  EHN06_04680 [pilS] activates the complex of EHN06_04675 [pilR] + EHN06_14115 [rpoN] by phosphorylation.
  The complex of EHN06_04675 [pilR] + EHN06_14115 [rpoN] induces expression of EHN06_13940 [pilA].
  The complex of EHN06_19375 [pilJ] + EHN06_19385 [chpA] + EHN06_19370 [pilI] activates EHN06_19360 [pilG] and EHN06_19365 [pilH] by phosphorylation.
  The complex of EHN06_13155 [cheA] + EHN06_01405 [aer] group (EHN06_01405 [aer], EHN06_02365 [aer], EHN06_02190 [mcp], EHN06_02325 [mcp], EHN06_05150 [mcp], EHN06_08245 [mcp], EHN06_09900 [mcp], EHN06_10395 [mcp], EHN06_14765 [mcp], EHN06_19070 [mcp]) + EHN06_13125 [cheW]/EHN06_13130 [cheW] activates cheY, EHN06_13150 [cheB] and EHN06_09500 [cheV]/EHN06_15065 [cheV] by phosphorylation.
  EHN06_13150 [cheB] inhibits EHN06_01405 [aer] group by demethylation.
  EHN06_09505 [cheR] activates EHN06_01405 [aer] group by methylation.
  EHN06_19385 [chpA] activates EHN06_19390 [chpB] by phosphorylation.
  EHN06_19390 [chpB] inhibits EHN06_19375 [pilJ] by demethylation.
  EHN06_19380 [pilK] activates EHN06_19375 [pilJ] by methylation.
  EHN06_03270 [algZ] activates EHN06_03265 [algR] by phosphorylation.
  EHN06_13305 [flrA] induces expression of EHN06_13300 [flrB].
  EHN06_13300 [flrB] activates EHN06_13295 [flrC] by phosphorylation.
  EHN06_14115 [rpoN] induces expression of EHN06_13300 [flrB].
  EHN06_12050 [sagS] activates EHN06_13250 [hptB] by phosphorylation.
  EHN06_13250 [hptB] activates EHN06_13255 [hsbR] by phosphorylation.
  EHN06_13255 [hsbR] inhibits EHN06_13260 [hsbA] by phosphorylation.
  EHN06_13260 [hsbA] inhibits flgM.
  flgM inhibits EHN06_13170 [fliA].
  EHN06_09700 [two-component system, sensor histidine kinase] activates EHN06_13250 [hptB] by phosphorylation.
  EHN06_17520 [two-component system, sensor histidine kinase] activates EHN06_13250 [hptB] by phosphorylation.

Genes:
  phoR (EHN06_18470): phosphate regulon sensor histidine kinase PhoR [K07636; EC 2.7.13.3]
  phoB (EHN06_18465): phosphate regulon transcriptional regulatory protein PhoB [K07657]
  EHN06_18205: response regulator [K07658]
  EHN06_14860: alkaline phosphatase [K01113; EC 3.1.3.1]
  EHN06_18680: phosphate ABC transporter substrate-binding protein [K02040]
  EHN06_14885: HAMP domain-containing protein [K07640; EC 2.7.13.3]
  EHN06_14890: DNA-binding response regulator [K07662]
  EHN06_05540: two-component sensor histidine kinase [K07639; EC 2.7.13.3]
  EHN06_05535: response regulator [K07661]
  EHN06_05700: DegQ family serine endoprotease [K04771; EC 3.4.21.107]
  EHN06_01850: biotin/lipoyl-binding protein [K07799]
  EHN06_00980: copper-binding protein [K07810]
  EHN06_00985: efflux RND transporter periplasmic adaptor subunit [K07798]
  EHN06_00975: efflux RND transporter permease subunit [K07787]
  EHN06_13560: flagellin FliC [K02406]
  EHN06_13605: flagellin [K02406]
  EHN06_13170: RNA polymerase sigma factor FliA [K02405]
  EHN06_00270: flagellar motor protein PomA [K02556]
  EHN06_13145: flagellar motor protein [K02556]
  motA (EHN06_14450): flagellar motor stator protein MotA [K02556]
  EHN06_05435: tripartite tricarboxylate transporter permease [K07793]
  EHN06_05430: tripartite tricarboxylate transporter TctB family protein [K07794]
  EHN06_05425: tripartite tricarboxylate transporter substrate binding protein [K07795]
  EHN06_00445: heme A synthase [K02259; EC 1.17.99.9]
  dnaA (EHN06_00040): chromosomal replication initiator protein DnaA [K02313]
  EHN06_06730: NAD-dependent malic enzyme [K00027; EC 1.1.1.38]
  EHN06_03270: sensor histidine kinase [K08082; EC 2.7.13.3]
  EHN06_03265: DNA-binding response regulator [K08083]
  EHN06_16355: HAMP domain-containing protein [K07673; EC 2.7.13.3]
  narL (EHN06_16360): two-component system response regulator NarL [K07684]
  EHN06_16345: nitrate reductase subunit alpha [K00370; EC 1.7.5.1, 1.7.99.-]
  narH (EHN06_16340): nitrate reductase subunit beta [K00371; EC 1.7.5.1, 1.7.99.-]
  narI (EHN06_16330): respiratory nitrate reductase subunit gamma [K00374; EC 1.7.5.1, 1.7.99.-]
  narJ (EHN06_16335): nitrate reductase molybdenum cofactor assembly chaperone [K00373]
  EHN06_17475: HAMP domain-containing protein [K07675; EC 2.7.13.3]
  EHN06_05745: response regulator [K07678; EC 2.7.13.3]
  EHN06_13975: response regulator [K07678; EC 2.7.13.3]
  uvrY (EHN06_09575): two-component system response regulator UvrY [K07689]
  EHN06_17470: DNA-binding response regulator [K07689]
  csrA (EHN06_08300): carbon storage regulator [K03563]
  EHN06_20605: carbon storage regulator [K03563]
  EHN06_03325: histidine kinase [K07679; EC 2.7.13.3]
  EHN06_06485: Flp family type IVb pilin [K02651]
  cpaB (EHN06_01900): Flp pilus assembly protein CpaB [K02279]
  cpaB (EHN06_06500): Flp pilus assembly protein CpaB [K02279]
  EHN06_01905: secretin [K02280]
  EHN06_06505: type II and III secretion system protein family protein [K02280]
  EHN06_01910: hypothetical protein [K02282]
  EHN06_06535: hypothetical protein [K02282]
  EHN06_01915: CpaF family protein [K02283; EC 7.4.2.8]
  EHN06_06540: CpaF family protein [K02283; EC 7.4.2.8]
  EHN06_01920: type II secretion protein F [K12510]
  EHN06_06545: secretion system protein [K12510]
  EHN06_01925: type II secretion system F family protein [K12511]
  EHN06_06550: type II secretion system F family protein [K12511]
  EHN06_07445: [protein-PII] uridylyltransferase [K00990; EC 2.7.7.59]
  EHN06_04145: nitrogen regulation protein NR(II) [K07708; EC 2.7.13.3]
  ntrC (EHN06_04140): nitrogen regulation protein NR(I) [K07712]
  EHN06_04155: glutamate--ammonia ligase [K01915; EC 6.3.1.2]
  EHN06_11810: glutamine synthetase [K01915; EC 6.3.1.2]
  EHN06_03690: sigma-54-dependent Fis family transcriptional regulator [K07713]
  EHN06_14705: sigma-54-dependent Fis family transcriptional regulator [K07714]
  EHN06_01560: acetyl-CoA C-acyltransferase [K00626; EC 2.3.1.9]
  EHN06_02510: acetyl-CoA acetyltransferase [K00626; EC 2.3.1.9]
  EHN06_06875: acetyl-CoA C-acyltransferase [K00626; EC 2.3.1.9]
  EHN06_07810: acetyl-CoA C-acetyltransferase [K00626; EC 2.3.1.9]
  EHN06_13410: acetyl-CoA C-acetyltransferase [K00626; EC 2.3.1.9]
  EHN06_14020: thiolase family protein [K00626; EC 2.3.1.9]
  EHN06_16760: acetyl-CoA C-acetyltransferase [K00626; EC 2.3.1.9]
  EHN06_19035: acetyl-CoA C-acyltransferase [K00626; EC 2.3.1.9]
  EHN06_19715: acetyl-CoA C-acyltransferase [K00626; EC 2.3.1.9]
  EHN06_14490: sensor histidine kinase [K10125; EC 2.7.13.3]
  EHN06_14485: sigma-54-dependent Fis family transcriptional regulator [K10126]
  EHN06_04680: histidine kinase [K02668; EC 2.7.13.3]
  EHN06_04675: sigma-54-dependent Fis family transcriptional regulator [K02667]
  EHN06_14115: RNA polymerase factor sigma-54 [K03092]
  EHN06_13940: pilin [K02650]
  EHN06_09505: protein-glutamate O-methyltransferase CheR [K00575; EC 2.1.1.80]
  EHN06_02190: methyl-accepting chemotaxis protein [K03406]
  EHN06_02325: PAS domain S-box protein [K03406]
  EHN06_05150: methyl-accepting chemotaxis protein [K03406]
  EHN06_08245: methyl-accepting chemotaxis protein [K03406]
  EHN06_09900: methyl-accepting chemotaxis protein [K03406]
  EHN06_10395: methyl-accepting chemotaxis protein [K03406]
  EHN06_14765: methyl-accepting chemotaxis protein [K03406]
  EHN06_19070: methyl-accepting chemotaxis protein [K03406]
  EHN06_01405: PAS domain S-box protein [K03776]
  EHN06_02365: PAS domain S-box protein [K03776]
  EHN06_13125: chemotaxis protein CheW [K03408]
  EHN06_13130: chemotaxis protein CheW [K03408]
  EHN06_13155: chemotaxis protein CheA [K03407; EC 2.7.13.3]
  cheY (EHN06_13165): chemotaxis protein CheY [K03413]
  EHN06_13150: chemotaxis response regulator protein-glutamate methylesterase [K03412; EC 3.1.1.61, 3.5.1.44]
  EHN06_09500: chemotaxis signal transduction protein CheV [K03415]
  EHN06_15065: chemotaxis signal transduction protein CheV [K03415]
  EHN06_19380: protein-glutamate O-methyltransferase CheR [K02661]
  EHN06_19375: chemotaxis protein [K02660]
  EHN06_19370: purine-binding chemotaxis protein CheW [K02659]
  EHN06_19385: response regulator [K06596]
  EHN06_19360: response regulator [K02657]
  EHN06_19365: response regulator [K02658]
  EHN06_19390: chemotaxis protein CheB [K06597]
  EHN06_19395: chemotaxis protein CheW [K06598]
  EHN06_02225: TRAP transporter large permease [K11690]
  EHN06_19950: TRAP transporter large permease subunit [K11690]
  EHN06_07080: response regulator [K14987]
  EHN06_13305: sigma-54-dependent Fis family transcriptional regulator [K10941]
  EHN06_13300: PAS domain-containing protein [K10942; EC 2.7.13.3]
  EHN06_13295: sigma-54-dependent Fis family transcriptional regulator [K10943]
  EHN06_18180: cAMP-activated global transcriptional regulator CRP [K10914]
  petA (EHN06_04805): ubiquinol-cytochrome c reductase iron-sulfur subunit [K00411; EC 7.1.1.8]
  EHN06_04810: cytochrome bc complex cytochrome b subunit [K00412]
  EHN06_04815: cytochrome c1 [K00413]
  EHN06_06695: cytochrome C [K08738]
  ccoN (EHN06_12125): cytochrome-c oxidase, cbb3-type subunit I [K00404; EC 7.1.1.9]
  ccoO (EHN06_12130): cytochrome-c oxidase, cbb3-type subunit II [K00405]
  EHN06_12135: cbb3-type cytochrome c oxidase subunit 3 [K00407]
  ccoP (EHN06_12140): cytochrome-c oxidase, cbb3-type subunit III [K00406]
  EHN06_10535: cytochrome ubiquinol oxidase subunit I [K00425; EC 7.1.1.7]
  cydB (EHN06_10540): cytochrome d ubiquinol oxidase subunit II [K00426; EC 7.1.1.7]
  EHN06_04280: hypothetical protein [K12340]
  EHN06_11590: sugar ABC transporter substrate-binding protein [K01991]
  EHN06_13870: polysaccharide export protein Wza [K01991]
  EHN06_11535: hypothetical protein [K25307; EC 3.1.3.48]
  EHN06_11885: low molecular weight phosphotyrosine protein phosphatase [K25307; EC 3.1.3.48]
  EHN06_13865: low molecular weight phosphotyrosine protein phosphatase [K25307; EC 3.1.3.48]
  EHN06_13860: polysaccharide biosynthesis tyrosine autokinase [K16692; EC 2.7.10.3]
  EHN06_13705: UDP-N-acetylglucosamine 2-epimerase (non-hydrolyzing) [K01791; EC 5.1.3.14]
  EHN06_13700: UDP-N-acetyl-D-mannosamine dehydrogenase [K02472; EC 1.1.1.336]
  EHN06_12050: response regulator [K20973; EC 2.7.13.3]
  EHN06_09700: response regulator [K20974; EC 2.7.13.3]
  EHN06_17520: PAS domain S-box protein [K20975; EC 2.7.13.3]
  EHN06_13250: Hpt domain-containing protein [K20976]
  EHN06_13255: response regulator [K20977]
  EHN06_13260: anti-sigma factor antagonist [K20978]
  flgM (EHN06_09490): flagellar biosynthesis anti-sigma factor FlgM [K02398]
